One subsystem of iAF1260 (SergioPachonDotor/OptKnock-Threonine_Prod), a genome-scale metabolic model of an organism or community that the file does not name: 134 reactions.
The model file names no subsystems; reactions are grouped by the subsystem or pathway that their identifiers have in BiGG, VMH, KEGG or MetaCyc, so a group may be only a fragment of its pathway.

- Acetoacetyl-ACP + H+ + NADPH ⇌ (3R)-3-Hydroxyacyl-[acyl-carrier protein] + NADP+ in the cytosol. 3-oxoacyl-[acyl-carrier-protein] reductase (n-C4:0) (EC 1.1.1.100), no gene assigned.
- (3R)-3-Hydroxyacyl-[acyl-carrier protein] → But-2-enoyl-[acyl-carrier protein] + H2O in the cytosol. 3-hydroxyacyl-[acyl-carrier-protein] dehydratase (n-C4:0) (EC 4.2.1.58), no gene assigned.
- But-2-enoyl-[acyl-carrier protein] + H+ + NADH → Butyryl-ACP (n-C4:0ACP) + NAD+ in the cytosol. Enoyl-[acyl-carrier-protein] reductase (NADH) (n-C4:0) (EC 2.3.1.-), no gene assigned.
- Butyryl-ACP (n-C4:0ACP) + H+ + Malonyl-[acyl-carrier protein] → 3-Oxohexanoyl-[acyl-carrier protein] + Acyl carrier protein + CO2 in the cytosol. 3-oxoacyl-[acyl-carrier-protein] synthase (n-C6:0) (EC 2.3.1.86), no gene assigned.
- 3-Oxohexanoyl-[acyl-carrier protein] + H+ + NADPH ⇌ (R)-3-Hydroxyhexanoyl-[acyl-carrier protein] + NADP+ in the cytosol. 3-oxoacyl-[acyl-carrier-protein] reductase (n-C6:0) (EC 1.1.1.100, 2.3.1.-, 2.3.1.85), no gene assigned.
- (R)-3-Hydroxyhexanoyl-[acyl-carrier protein] → H2O + Trans-Hex-2-enoyl-[acyl-carrier protein] in the cytosol. 3-hydroxyacyl-[acyl-carrier-protein] dehydratase (n-C6:0) (EC 2.3.1.-, 2.3.1.85, 2.3.1.86), no gene assigned.
- H+ + NADH + Trans-Hex-2-enoyl-[acyl-carrier protein] → Hexanoyl-ACP (n-C6:0ACP) + NAD+ in the cytosol. Enoyl-[acyl-carrier-protein] reductase (NADH) (n-C6:0) (EC 2.3.1.-), no gene assigned.
- H+ + Hexanoyl-ACP (n-C6:0ACP) + Malonyl-[acyl-carrier protein] → 3-Oxooctanoyl-[acyl-carrier protein] + Acyl carrier protein + CO2 in the cytosol. 3-oxoacyl-[acyl-carrier-protein] synthase (n-C8:0) (EC 2.3.1.86), no gene assigned.
- 3-Oxooctanoyl-[acyl-carrier protein] + H+ + NADPH ⇌ (R)-3-Hydroxyoctanoyl-[acyl-carrier protein] + NADP+ in the cytosol. 3-oxoacyl-[acyl-carrier-protein] reductase (n-C8:0) (EC 1.1.1.100, 2.3.1.-, 2.3.1.85), no gene assigned.
- (R)-3-Hydroxyoctanoyl-[acyl-carrier protein] → H2O + Trans-Oct-2-enoyl-[acyl-carrier protein] in the cytosol. 3-hydroxyacyl-[acyl-carrier-protein] dehydratase (n-C8:0) (EC 2.3.1.-, 2.3.1.85, 2.3.1.86), no gene assigned.
- H+ + NADH + Trans-Oct-2-enoyl-[acyl-carrier protein] → NAD+ + Octanoyl-ACP (n-C8:0ACP) in the cytosol. Enoyl-[acyl-carrier-protein] reductase (NADH) (n-C8:0) (EC 2.3.1.-), no gene assigned.
- H+ + Malonyl-[acyl-carrier protein] + Octanoyl-ACP (n-C8:0ACP) → 3-Oxodecanoyl-[acyl-carrier protein] + Acyl carrier protein + CO2 in the cytosol. 3-oxoacyl-[acyl-carrier-protein] synthase (n-C10:0) (EC 2.3.1.86), no gene assigned.
- 3-Oxodecanoyl-[acyl-carrier protein] + H+ + NADPH ⇌ (R)-3-Hydroxydecanoyl-[acyl-carrier protein] + NADP+ in the cytosol. 3-oxoacyl-[acyl-carrier-protein] reductase (n-C10:0) (EC 1.1.1.100, 2.3.1.-, 2.3.1.85), no gene assigned.
- (R)-3-Hydroxydecanoyl-[acyl-carrier protein] → H2O + Trans-Dec-2-enoyl-[acyl-carrier protein] in the cytosol. 3-hydroxyacyl-[acyl-carrier-protein] dehydratase (n-C10:0) (EC 2.3.1.-, 2.3.1.85, 2.3.1.86), no gene assigned.
- H+ + NADH + Trans-Dec-2-enoyl-[acyl-carrier protein] → Decanoyl-ACP (n-C10:0ACP) + NAD+ in the cytosol. Enoyl-[acyl-carrier-protein] reductase (NADH) (n-C10:0) (EC 2.3.1.-), no gene assigned.
- Decanoyl-ACP (n-C10:0ACP) + H+ + Malonyl-[acyl-carrier protein] → 3-Oxododecanoyl-[acyl-carrier protein] + Acyl carrier protein + CO2 in the cytosol. 3-oxoacyl-[acyl-carrier-protein] synthase (n-C12:0) (EC 2.3.1.86), no gene assigned.
- 3-Oxododecanoyl-[acyl-carrier protein] + H+ + NADPH ⇌ (R)-3-Hydroxydodecanoyl-[acyl-carrier protein] + NADP+ in the cytosol. 3-oxoacyl-[acyl-carrier-protein] reductase (n-C12:0) (EC 1.1.1.100, 2.3.1.-, 2.3.1.85), no gene assigned.
- (R)-3-Hydroxydodecanoyl-[acyl-carrier protein] → H2O + Trans-Dodec-2-enoyl-[acyl-carrier protein] in the cytosol. 3-hydroxyacyl-[acyl-carrier-protein] dehydratase (n-C12:0) (EC 2.3.1.-, 2.3.1.85, 2.3.1.86), no gene assigned.
- H+ + NADH + Trans-Dodec-2-enoyl-[acyl-carrier protein] → Dodecanoyl-ACP (n-C12:0ACP) + NAD+ in the cytosol. Enoyl-[acyl-carrier-protein] reductase (NADH) (n-C12:0) (EC 2.3.1.-), no gene assigned.
- Dodecanoyl-ACP (n-C12:0ACP) + H+ + Malonyl-[acyl-carrier protein] → 3-Oxotetradecanoyl-[acyl-carrier protein] + Acyl carrier protein + CO2 in the cytosol. 3-oxoacyl-[acyl-carrier-protein] synthase (n-C14:0) (EC 2.3.1.86), no gene assigned.
- 3-Oxotetradecanoyl-[acyl-carrier protein] + H+ + NADPH ⇌ (R)-3-Hydroxytetradecanoyl-[acyl-carrier protein] + NADP+ in the cytosol. 3-oxoacyl-[acyl-carrier-protein] reductase (n-C14:0) (EC 1.1.1.100, 2.3.1.-, 2.3.1.85), no gene assigned.
- (R)-3-Hydroxytetradecanoyl-[acyl-carrier protein] → H2O + Trans-Tetradec-2-enoyl-[acyl-carrier protein] in the cytosol. 3-hydroxyacyl-[acyl-carrier-protein] dehydratase (n-C14:0) (EC 2.3.1.-, 2.3.1.85, 2.3.1.86), no gene assigned.
- H+ + NADH + Trans-Tetradec-2-enoyl-[acyl-carrier protein] → Myristoyl-ACP (n-C14:0ACP) + NAD+ in the cytosol. Enoyl-[acyl-carrier-protein] reductase (NADH) (n-C14:0) (EC 2.3.1.-), no gene assigned.
- H+ + Malonyl-[acyl-carrier protein] + Myristoyl-ACP (n-C14:0ACP) → 3-Oxohexadecanoyl-[acyl-carrier protein] + Acyl carrier protein + CO2 in the cytosol. 3-oxoacyl-[acyl-carrier-protein] synthase (n-C16:0) (EC 2.3.1.86), no gene assigned.
- 3-Oxohexadecanoyl-[acyl-carrier protein] + H+ + NADPH ⇌ R-3-hydroxypalmitoyl-[acyl-carrier protein] + NADP+ in the cytosol. 3-oxoacyl-[acyl-carrier-protein] reductase (n-C16:0) (EC 1.1.1.100, 2.3.1.-, 2.3.1.85), no gene assigned.
- R-3-hydroxypalmitoyl-[acyl-carrier protein] → H2O + Trans-Hexadec-2-enoyl-[acyl-carrier protein] in the cytosol. 3-hydroxyacyl-[acyl-carrier-protein] dehydratase (n-C16:0) (EC 2.3.1.-, 2.3.1.85, 2.3.1.86), no gene assigned.
- H+ + NADH + Trans-Hexadec-2-enoyl-[acyl-carrier protein] → NAD+ + Palmitoyl-ACP (n-C16:0ACP) in the cytosol. Enoyl-[acyl-carrier-protein] reductase (NADH) (n-C16:0) (EC 1.3.1.9), no gene assigned.
- H+ + Malonyl-[acyl-carrier protein] + Palmitoyl-ACP (n-C16:0ACP) → 3-Oxooctadecanoyl-[acyl-carrier protein] + Acyl carrier protein + CO2 in the cytosol. 3-oxoacyl-[acyl-carrier-protein] synthase (n-C18:0) (EC 2.3.1.41), no gene assigned.
- 3-Oxooctadecanoyl-[acyl-carrier protein] + H+ + NADPH ⇌ (R)-3-Hydroxyoctadecanoyl-[acyl-carrier protein] + NADP+ in the cytosol. 3-oxoacyl-[acyl-carrier-protein] reductase (n-C18:0) (EC 1.1.1.100), no gene assigned.
- (R)-3-Hydroxyoctadecanoyl-[acyl-carrier protein] → H2O + Trans-octadec-2-enoyl-[acyl-carrier protein] in the cytosol. 3-hydroxyacyl-[acyl-carrier-protein] dehydratase (n-C18:0) (EC 2.3.1.-, 4.2.1.-, 4.2.1.61), no gene assigned.
- H+ + NADH + Trans-octadec-2-enoyl-[acyl-carrier protein] → NAD+ + Octadecanoyl-ACP (n-C18:0ACP) in the cytosol. Enoyl-[acyl-carrier-protein] reductase (NADH) (n-C18:0) (EC 1.3.1.9), no gene assigned.
- H+ + NADPH + Trans-octadec-2-enoyl-[acyl-carrier protein] → NADP+ + Octadecanoyl-ACP (n-C18:0ACP) in the cytosol. Enoyl-[acyl-carrier-protein] reductase (NADPH) (n-C18:0) (EC 1.3.1.10), no gene assigned.
- Acyl carrier protein + ATP + Tetradecanoate (n-C14:0) → AMP + Myristoyl-ACP (n-C14:0ACP) + Diphosphate in the cytosol. Acyl-[acyl-carrier-protein] synthetase (n-C14:0) (EC 6.2.1.20), no gene assigned.
- H2O + Myristoyl-ACP (n-C14:0ACP) → Acyl carrier protein + H+ + Tetradecanoate (n-C14:0) in the cytosol. Fatty-acyl-ACP hydrolase (EC 3.1.2.14), no gene assigned.
- Acyl carrier protein + ATP + Tetradecenoate (n-C14:1) → AMP + Diphosphate + Cis-tetradec-7-enoyl-[acyl-carrier protein] (n-C14:1) in the cytosol. Acyl-[acyl-carrier-protein] synthetase  (n-C14:1) (EC 6.2.1.20), no gene assigned.
- H+ + Malonyl-[acyl-carrier protein] + Cis-tetradec-7-enoyl-[acyl-carrier protein] (n-C14:1) → 3-oxo-cis-palm-9-eoyl-[acyl-carrier protein] + Acyl carrier protein + CO2 in the cytosol. 3-oxoacyl-[acyl-carrier-protein] synthase (n-C16:1) (EC 2.3.1.41), no gene assigned.
- 3-oxo-cis-palm-9-eoyl-[acyl-carrier protein] + H+ + NADPH → (R)-3-hydroxy-cis-palm-9-eoyl-[acyl-carrier protein] + NADP+ in the cytosol. 3-oxoacyl-[acyl-carrier-protein] reductase (n-C16:1) (EC 1.1.1.100), no gene assigned.
- (R)-3-hydroxy-cis-palm-9-eoyl-[acyl-carrier protein] → H2O + Trans-3-cis-9-palmitoleoyl-[acyl-carrier protein] in the cytosol. 3-hydroxyacyl-[acyl-carrier-protein] dehydratase (n-C16:1) (EC 4.2.1.61), no gene assigned.
- H+ + NADH + Trans-3-cis-9-palmitoleoyl-[acyl-carrier protein] → Cis-hexadec-9-enoyl-[acyl-carrier protein] (n-C16:1) + NAD+ in the cytosol. Enoyl-[acyl-carrier-protein] reductase (NADH) (n-C16:1) (EC 1.3.1.9), no gene assigned.
- H+ + Cis-hexadec-9-enoyl-[acyl-carrier protein] (n-C16:1) + Malonyl-[acyl-carrier protein] → 3-oxo-cis-vacc-11-enoyl-[acyl-carrier protein] + Acyl carrier protein + CO2 in the cytosol. 3-oxoacyl-[acyl-carrier-protein] synthase (n-C18:1) (EC 2.3.1.179), no gene assigned.
- 3-oxo-cis-vacc-11-enoyl-[acyl-carrier protein] + H+ + NADPH → (R)-3-hydroxy-cis-vacc-11-enoyl-[acyl-carrier protein] + NADP+ in the cytosol. 3-oxoacyl-[acyl-carrier-protein] reductase (n-C18:1) (EC 1.1.1.100), no gene assigned.
- (R)-3-hydroxy-cis-vacc-11-enoyl-[acyl-carrier protein] → H2O + Trans-3-cis-11-vacceoyl-[acyl-carrier protein] in the cytosol. 3-hydroxyacyl-[acyl-carrier-protein] dehydratase (n-C18:1) (EC 4.2.1.61), no gene assigned.
- H+ + NADH + Trans-3-cis-11-vacceoyl-[acyl-carrier protein] → NAD+ + Cis-octadec-11-enoyl-[acyl-carrier protein] (n-C18:1) in the cytosol. Enoyl-[acyl-carrier-protein] reductase (NADH) (n-C18:1) (EC 1.3.1.9), no gene assigned.
- H+ + NADPH + Trans-3-cis-11-vacceoyl-[acyl-carrier protein] → NADP+ + Cis-octadec-11-enoyl-[acyl-carrier protein] (n-C18:1) in the cytosol. Enoyl-[acyl-carrier-protein] reductase (NADPH) (n-C18:1) (EC 1.3.1.10), no gene assigned.
- Acyl carrier protein + ATP + Hexadecanoate (n-C16:0) → AMP + Palmitoyl-ACP (n-C16:0ACP) + Diphosphate in the cytosol. Acyl-[acyl-carrier-protein] synthetase  (n-C16:0) (EC 6.2.1.20), no gene assigned.
- H2O + Palmitoyl-ACP (n-C16:0ACP) → Acyl carrier protein + H+ + Hexadecanoate (n-C16:0) in the cytosol. Fatty-acyl-ACP hydrolase (EC 3.1.2.14), no gene assigned.
- Acyl carrier protein + ATP + Hexadecenoate (n-C16:1) → AMP + Cis-hexadec-9-enoyl-[acyl-carrier protein] (n-C16:1) + Diphosphate in the cytosol. Acyl-[acyl-carrier-protein] synthetase  (n-C16:1), no gene assigned.
- H2O + Cis-hexadec-9-enoyl-[acyl-carrier protein] (n-C16:1) → Acyl carrier protein + H+ + Hexadecenoate (n-C16:1) in the cytosol. Fatty-acyl-ACP hydrolase (EC 3.1.2.14), no gene assigned.
- Acyl carrier protein + ATP + Octadecenoate (n-C18:1) → AMP + Cis-octadec-11-enoyl-[acyl-carrier protein] (n-C18:1) + Diphosphate in the cytosol. Acyl-[acyl-carrier-protein] synthetase  (n-C18:1), no gene assigned.
- Acyl carrier protein + ATP + Octadecanoate (n-C18:0) → AMP + Octadecanoyl-ACP (n-C18:0ACP) + Diphosphate in the cytosol. Acyl-[acyl-carrier-protein] synthetase  (n-C18:0) (EC 6.2.1.20), no gene assigned.
- Acyl carrier protein + ATP + Dodecanoate (n-C12:0) → AMP + Dodecanoyl-ACP (n-C12:0ACP) + Diphosphate in the cytosol. Acyl-[acyl-carrier-protein] synthetase  (n-C12:0) (EC 6.2.1.), no gene assigned.
- Dodecanoyl-ACP (n-C12:0ACP) + H2O → Acyl carrier protein + Dodecanoate (n-C12:0) + H+ in the cytosol. Fatty-acyl-ACP hydrolase (EC 3.1.2.21), no gene assigned.
- Acyl carrier protein + ATP + Decanoate (n-C10:0) → AMP + Decanoyl-ACP (n-C10:0ACP) + Diphosphate in the cytosol. Acyl-[acyl-carrier-protein] synthetase  (n-C10:0) (EC 6.2.1.20), no gene assigned.
- Decanoyl-ACP (n-C10:0ACP) + H2O → Acyl carrier protein + Decanoate (n-C10:0) + H+ in the cytosol. Fatty-acyl-ACP hydrolase (EC 3.1.2.21), no gene assigned.
- Acyl carrier protein + ATP + Octanoate (n-C8:0) → AMP + Octanoyl-ACP (n-C8:0ACP) + Diphosphate in the cytosol. Acyl-[acyl-carrier-protein] synthetase  (n-C8:0) (EC 6.2.1.), no gene assigned.
- H2O + Octanoyl-ACP (n-C8:0ACP) → Acyl carrier protein + H+ + Octanoate (n-C8:0) in the cytosol. Fatty-acyl-ACP hydrolase (EC 3.1.2.21), no gene assigned.
- H+ + NADPH + Trans-3-cis-9-palmitoleoyl-[acyl-carrier protein] → Cis-hexadec-9-enoyl-[acyl-carrier protein] (n-C16:1) + NADP+ in the cytosol. Enoyl-[acyl-carrier-protein] reductase (NADPH) (n-C16:1) (EC 1.3.1.10), no gene assigned.
- H2O + Cis-tetradec-7-enoyl-[acyl-carrier protein] (n-C14:1) → Acyl carrier protein + H+ + Tetradecenoate (n-C14:1) in the cytosol. Fatty-acyl-ACP hydrolase (EC 3.1.2.14), no gene assigned.
- H+ + NADPH + Trans-Hexadec-2-enoyl-[acyl-carrier protein] → NADP+ + Palmitoyl-ACP (n-C16:0ACP) in the cytosol. Enoyl-[acyl-carrier-protein] reductase (NADPH) (n-C16:0) (EC 1.3.1.10), no gene assigned.
- H+ + NADPH + Trans-Tetradec-2-enoyl-[acyl-carrier protein] → Myristoyl-ACP (n-C14:0ACP) + NADP+ in the cytosol. Enoyl-[acyl-carrier-protein] reductase (NADPH) (n-C14:0) (EC 2.3.1.86), no gene assigned.
- H+ + NADPH + Trans-Dodec-2-enoyl-[acyl-carrier protein] → Dodecanoyl-ACP (n-C12:0ACP) + NADP+ in the cytosol. Enoyl-[acyl-carrier-protein] reductase (NADPH) (n-C12:0) (EC 2.3.1.86), no gene assigned.
- H+ + NADPH + Trans-Dec-2-enoyl-[acyl-carrier protein] → Decanoyl-ACP (n-C10:0ACP) + NADP+ in the cytosol. Enoyl-[acyl-carrier-protein] reductase (NADPH) (n-C10:0) (EC 2.3.1.86), no gene assigned.
- Trans-Dec-2-enoyl-[acyl-carrier protein] ⇌ Cis-dec-3-enoyl-[acyl-carrier protein] (n-C10:1) in the cytosol. Trans-2-decenoyl-ACP isomerase, no gene assigned.
- Cis-dec-3-enoyl-[acyl-carrier protein] (n-C10:1) + H+ + Malonyl-[acyl-carrier protein] → 3-oxo-cis-dodec-5-enoyl-[acyl-carrier protein] + Acyl carrier protein + CO2 in the cytosol. 3-oxoacyl-[acyl-carrier-protein] synthase (n-C12:1) (EC 2.3.1.41), no gene assigned.
- 3-oxo-cis-dodec-5-enoyl-[acyl-carrier protein] + H+ + NADPH → (R)-3-hydroxy-cis-dodec-5-enoyl-[acyl-carrier protein] + NADP+ in the cytosol. 3-oxoacyl-[acyl-carrier-protein] reductase (n-C12:1) (EC 1.1.1.100), no gene assigned.
- (R)-3-hydroxy-cis-dodec-5-enoyl-[acyl-carrier protein] → H2O + Trans-3-cis-5-dodecenoyl-[acyl-carrier protein] in the cytosol. 3-hydroxyacyl-[acyl-carrier-protein] dehydratase (n-C12:1) (EC 4.2.1.61), no gene assigned.
- H+ + NADH + Trans-3-cis-5-dodecenoyl-[acyl-carrier protein] → Cis-dodec-5-enoyl-[acyl-carrier protein] (n-C12:1) + NAD+ in the cytosol. Enoyl-[acyl-carrier-protein] reductase (NADH) (n-C12:1) (EC 1.3.1.9), no gene assigned.
- Cis-dodec-5-enoyl-[acyl-carrier protein] (n-C12:1) + H+ + Malonyl-[acyl-carrier protein] → 3-oxo-cis-myristol-7-eoyl-[acyl-carrier protein] + Acyl carrier protein + CO2 in the cytosol. 3-oxoacyl-[acyl-carrier-protein] synthase (n-C14:1) (EC 2.3.1.41), no gene assigned.
- 3-oxo-cis-myristol-7-eoyl-[acyl-carrier protein] + H+ + NADPH → (R)-3-hydroxy-cis-myristol-7-eoyl-[acyl-carrier protein] + NADP+ in the cytosol. 3-oxoacyl-[acyl-carrier-protein] reductase (n-C14:1) (EC 1.1.1.100), no gene assigned.
- (R)-3-hydroxy-cis-myristol-7-eoyl-[acyl-carrier protein] → H2O + Trans-3-cis-7-myristoleoyl-[acyl-carrier protein] in the cytosol. 3-hydroxyacyl-[acyl-carrier-protein] dehydratase (n-C14:1) (EC 4.2.1.61), no gene assigned.
- H+ + NADH + Trans-3-cis-7-myristoleoyl-[acyl-carrier protein] → NAD+ + Cis-tetradec-7-enoyl-[acyl-carrier protein] (n-C14:1) in the cytosol. Enoyl-[acyl-carrier-protein] reductase (NADH) (n-C14:1) (EC 1.3.1.9), no gene assigned.
- H+ + NADPH + Trans-3-cis-7-myristoleoyl-[acyl-carrier protein] → NADP+ + Cis-tetradec-7-enoyl-[acyl-carrier protein] (n-C14:1) in the cytosol. Enoyl-[acyl-carrier-protein] reductase (NADPH) (n-C14:1) (EC 1.3.1.10), no gene assigned.
- H+ + NADPH + Trans-3-cis-5-dodecenoyl-[acyl-carrier protein] → Cis-dodec-5-enoyl-[acyl-carrier protein] (n-C12:1) + NADP+ in the cytosol. Enoyl-[acyl-carrier-protein] reductase (NADPH) (n-C12:1) (EC 1.3.1.10), no gene assigned.
- H+ + NADPH + Trans-Oct-2-enoyl-[acyl-carrier protein] → NADP+ + Octanoyl-ACP (n-C8:0ACP) in the cytosol. Enoyl-[acyl-carrier-protein] reductase (NADPH) (n-C8:0) (EC 2.3.1.86), no gene assigned.
- H+ + NADPH + Trans-Hex-2-enoyl-[acyl-carrier protein] → Hexanoyl-ACP (n-C6:0ACP) + NADP+ in the cytosol. Enoyl-[acyl-carrier-protein] reductase (NADPH) (n-C6:0) (EC 2.3.1.86), no gene assigned.
- But-2-enoyl-[acyl-carrier protein] + H+ + NADPH → Butyryl-ACP (n-C4:0ACP) + NADP+ in the cytosol. Enoyl-[acyl-carrier-protein] reductase (NADPH) (n-C4:0) (EC 2.3.1.86), no gene assigned.
- 2 D-Alanine + ATP ⇌ ADP + D-Alanyl-D-alanine + H+ + Phosphate in the cytosol. D-alanine-D-alanine ligase (reversible) (EC 6.3.2.4), no gene assigned.
- D-Alanyl-D-alanine + ATP + UDP-N-acetylmuramoyl-L-alanyl-D-gamma-glutamyl-meso-2,6-diaminopimelate → ADP + H+ + Phosphate + UDP-N-acetylmuramoyl-L-alanyl-D-glutamyl-meso-2,6-diaminopimeloyl-D-alanyl-D-alanine in the cytosol. UDP-N-acetylmuramoyl-L-alanyl-D-glutamyl-meso-2,6-diaminopimeloyl-D-alanyl-D-alanine synthetase (EC 6.3.2.10), no gene assigned.
- Undecaprenyl phosphate + UDP-N-acetylmuramoyl-L-alanyl-D-glutamyl-meso-2,6-diaminopimeloyl-D-alanyl-D-alanine → Undecaprenyl-diphospho-N-acetylmuramoyl-L-alanyl-D-glutamyl-meso-2,6-diaminopimeloyl-D-alanyl-D-alanine + UMP in the cytosol. Phospho-N-acetylmuramoyl-pentapeptide-transferase (meso-2,6-diaminopimelate) (EC 2.7.8.13), no gene assigned.
- UDP-N-acetyl-D-glucosamine + Undecaprenyl-diphospho-N-acetylmuramoyl-L-alanyl-D-glutamyl-meso-2,6-diaminopimeloyl-D-alanyl-D-alanine → H+ + Undecaprenyl-diphospho-N-acetylmuramoyl-(N-acetylglucosamine)-L-ala-D-glu-meso-2,6-diaminopimeloyl-D-ala-D-ala + UDP in the cytosol. UDP-N-acetylglucosamine-N-acetylmuramyl-(pentapeptide)pyrophosphoryl-undecaprenol N-acetylglucosamine transferase (EC 2.4.1.227), no gene assigned.
- Ethanolamine → Acetaldehyde + Ammonium in the cytosol. Ethanolamine ammonia-lyase (EC 4.3.1.7), no gene assigned.
- ATP [cytosol] + CoA [cytosol] + Decanoate (n-C10:0) [periplasm] + H+ [periplasm] → AMP [cytosol] + Decanoyl-CoA (n-C10:0CoA) [cytosol] + H+ [cytosol] + Diphosphate [cytosol]. Fatty-acid-CoA ligase (decanoate transport via vectoral Co-A coupling), no gene assigned.
- Decanoyl-CoA (n-C10:0CoA) + H2O → CoA + Decanoate (n-C10:0) + H+ in the cytosol. Fatty-acid-CoA thioesterase (decanoate) (EC 3.1.2.2), no gene assigned.
- ATP [cytosol] + CoA [cytosol] + Dodecanoate (n-C12:0) [periplasm] + H+ [periplasm] → AMP [cytosol] + Dodecanoyl-CoA (n-C12:0CoA) [cytosol] + H+ [cytosol] + Diphosphate [cytosol]. Fatty-acid-CoA ligase (dodecanoate transport via vectoral Co-A coupling), no gene assigned.
- Dodecanoyl-CoA (n-C12:0CoA) + H2O → CoA + Dodecanoate (n-C12:0) + H+ in the cytosol. Fatty-acid-CoA thioesterase (dodecanoate) (EC 3.1.2.2), no gene assigned.
- ATP [cytosol] + CoA [cytosol] + H+ [periplasm] + Tetradecanoate (n-C14:0) [periplasm] → AMP [cytosol] + H+ [cytosol] + Diphosphate [cytosol] + Tetradecanoyl-CoA (n-C14:0CoA) [cytosol]. Fatty-acid-CoA ligase (tetradecanoate transport via vectoral Co-A coupling), no gene assigned.
- H2O + Tetradecanoyl-CoA (n-C14:0CoA) → CoA + H+ + Tetradecanoate (n-C14:0) in the cytosol. Fatty-acid-CoA thioesterase (tetradecanoate) (EC 3.1.2.2), no gene assigned.
- ATP [cytosol] + CoA [cytosol] + H+ [periplasm] + Tetradecenoate (n-C14:1) [periplasm] → AMP [cytosol] + H+ [cytosol] + Diphosphate [cytosol] + Tetradecenoyl-CoA (n-C14:1CoA) [cytosol]. Fatty-acid-CoA ligase (tetradecenoate transport via vectoral Co-A coupling), no gene assigned.
- H2O + Tetradecenoyl-CoA (n-C14:1CoA) → CoA + H+ + Tetradecenoate (n-C14:1) in the cytosol. Fatty-acid-CoA thioesterase (tetradecenoate), no gene assigned.
- ATP [cytosol] + CoA [cytosol] + H+ [periplasm] + Hexadecanoate (n-C16:0) [periplasm] → AMP [cytosol] + H+ [cytosol] + Palmitoyl-CoA (n-C16:0CoA) [cytosol] + Diphosphate [cytosol]. Fatty-acid-CoA ligase (hexadecanoate transport via vectoral Co-A coupling), no gene assigned.
- H2O + Palmitoyl-CoA (n-C16:0CoA) → CoA + H+ + Hexadecanoate (n-C16:0) in the cytosol. Fatty-acid-CoA thioesterase (hexadecanoate) (EC 3.1.2.2, 3.1.2.22), no gene assigned.
- ATP [cytosol] + CoA [cytosol] + H+ [periplasm] + Hexadecenoate (n-C16:1) [periplasm] → AMP [cytosol] + H+ [cytosol] + Hexadecenoyl-CoA (n-C16:1CoA) [cytosol] + Diphosphate [cytosol]. Fatty-acid-CoA ligase (hexadecenoate transport via vectoral Co-A coupling), no gene assigned.
- H2O + Hexadecenoyl-CoA (n-C16:1CoA) → CoA + H+ + Hexadecenoate (n-C16:1) in the cytosol. Fatty-acid-CoA thioesterase (hexadecenoate), no gene assigned.
- ATP [cytosol] + CoA [cytosol] + H+ [periplasm] + Octadecanoate (n-C18:0) [periplasm] → AMP [cytosol] + H+ [cytosol] + Diphosphate [cytosol] + Stearoyl-CoA (n-C18:0CoA) [cytosol]. Fatty-acid-CoA ligase (octadecanoate transport via vectoral Co-A coupling), no gene assigned.
- H2O + Stearoyl-CoA (n-C18:0CoA) → CoA + H+ + Octadecanoate (n-C18:0) in the cytosol. Fatty-acid-CoA thioesterase (octadecanoate) (EC 3.1.2.2), no gene assigned.
- ATP [cytosol] + CoA [cytosol] + H+ [periplasm] + Octadecenoate (n-C18:1) [periplasm] → AMP [cytosol] + H+ [cytosol] + Octadecenoyl-CoA (n-C18:1CoA) [cytosol] + Diphosphate [cytosol]. Fatty-acid-CoA ligase (octadecenoate transport via vectoral Co-A coupling), no gene assigned.
- H2O + Octadecenoyl-CoA (n-C18:1CoA) → CoA + H+ + Octadecenoate (n-C18:1) in the cytosol. Fatty-acid-CoA thioesterase (octadecenoate), no gene assigned.
- ATP [cytosol] + CoA [cytosol] + H+ [periplasm] + Hexanoate (n-C6:0) [periplasm] → AMP [cytosol] + H+ [cytosol] + Hexanoyl-CoA (n-C6:0CoA) [cytosol] + Diphosphate [cytosol]. Fatty-acid-CoA ligase (hexanoate transport via vectoral Co-A coupling), no gene assigned.
- H2O + Hexanoyl-CoA (n-C6:0CoA) → CoA + H+ + Hexanoate (n-C6:0) in the cytosol. Fatty-acid-CoA thioesterase (hexanoate), no gene assigned.
- ATP [cytosol] + CoA [cytosol] + H+ [periplasm] + Octanoate (n-C8:0) [periplasm] → AMP [cytosol] + H+ [cytosol] + Octanoyl-CoA (n-C8:0CoA) [cytosol] + Diphosphate [cytosol]. Fatty-acid-CoA ligase (octanoate transport via vectoral Co-A coupling), no gene assigned.
- H2O + Octanoyl-CoA (n-C8:0CoA) → CoA + H+ + Octanoate (n-C8:0) in the cytosol. Fatty-acid-CoA thioesterase (octanoate), no gene assigned.
- Acetyl-CoA + D-Glucosamine 1-phosphate → N-Acetyl-D-glucosamine 1-phosphate + CoA + H+ in the cytosol. Glucosamine-1-phosphate N-acetyltransferase (EC 2.3.1.157, 2.3.1.4), no gene assigned.
- N-Acetyl-D-glucosamine 1-phosphate + H+ + UTP → Diphosphate + UDP-N-acetyl-D-glucosamine in the cytosol. UDP-N-acetylglucosamine diphosphorylase (EC 2.7.7.23), no gene assigned.
- UDP-N-acetyl-D-glucosamine + Undecaprenyl phosphate → UMP + Undecaprenyl diphospho N-acetyl-glucosamine in the cytosol. UDP-N-acetylglucosamine:undecaprenylphosphate N-acetylglucosamine -1-phosphate transferase, no gene assigned.
- UDP-N-acetyl-D-mannosaminouronate + Undecaprenyl diphospho N-acetyl-glucosamine → H+ + UDP + Undecaprenyl-diphospho-N-acetylglucosamine-N-acetylmannosaminuronate in the cytosol. UDP-N-acetyl-D-mannosaminuronic acid transferase (EC 2.4.1.180), no gene assigned.
- DTDP-4-acetamido-4,6-dideoxy-D-galactose + Undecaprenyl-diphospho-N-acetylglucosamine-N-acetylmannosaminuronate → DTDP + H+ + Undecaprenyl-diphospho N-acetylglucosamine-N-acetylmannosaminuronate-N-acetamido-4,6-dideoxy-D-galactose in the cytosol. DTDP-N-4-acetamido-4,6-dideoxy-D-galactose transferase (EC 2.4.1.325), no gene assigned.
- UDP-N-acetyl-D-glucosamine ⇌ UDP-N-acetyl-D-mannosamine in the cytosol. UDP-N-acetylglucosamine 2-epimerase (EC 5.1.3.14), no gene assigned.
- H2O + 2 NAD+ + UDP-N-acetyl-D-mannosamine → 3 H+ + 2 NADH + UDP-N-acetyl-D-mannosaminouronate in the cytosol. UDP-N-acetyl-D-mannosamine oxidoreductase (EC 1.1.1.336), no gene assigned.
- Phosphoenolpyruvate + UDP-N-acetyl-D-glucosamine → Phosphate + UDP-N-acetyl-3-O-(1-carboxyvinyl)-D-glucosamine in the cytosol. UDP-N-acetylglucosamine 1-carboxyvinyltransferase (EC 2.5.1.7), no gene assigned.
- H+ + NADPH + UDP-N-acetyl-3-O-(1-carboxyvinyl)-D-glucosamine → NADP+ + UDP-N-acetylmuramate in the cytosol. UDP-N-acetylenolpyruvoylglucosamine reductase (EC 1.3.1.98), no gene assigned.
- L-Alanine + ATP + UDP-N-acetylmuramate → ADP + H+ + Phosphate + UDP-N-acetylmuramoyl-L-alanine in the cytosol. UDP-N-acetylmuramoyl-L-alanine synthetase (EC 6.3.2.8), no gene assigned.
- ATP + D-Glutamate + UDP-N-acetylmuramoyl-L-alanine → ADP + H+ + Phosphate + UDP-N-acetylmuramoyl-L-alanyl-D-glutamate in the cytosol. UDP-N-acetylmuramoyl-L-alanyl-D-glutamate synthetase (EC 6.3.2.9), no gene assigned.
- Meso-2,6-Diaminoheptanedioate + ATP + UDP-N-acetylmuramoyl-L-alanyl-D-glutamate → ADP + H+ + Phosphate + UDP-N-acetylmuramoyl-L-alanyl-D-gamma-glutamyl-meso-2,6-diaminopimelate in the cytosol. UDP-N-acetylmuramoyl-L-alanyl-D-glutamyl-meso-2,6-diaminopimelate synthetase (EC 6.3.2.13), no gene assigned.
- DTTP + D-Glucose 1-phosphate + H+ → DTDPglucose + Diphosphate in the cytosol. Glucose-1-phosphate thymidylyltransferase (EC 2.7.7.24), no gene assigned.
- DTDPglucose → DTDP-4-dehydro-6-deoxy-D-glucose + H2O in the cytosol. DTDPglucose 4,6-dehydratase (EC 4.2.1.46), no gene assigned.
- DTDP-4-dehydro-6-deoxy-D-glucose + L-Glutamate → 2-Oxoglutarate + DTDP-4-amino-4,6-dideoxy-D-galactose in the cytosol. DTDP-4-amino-4,6-dideoxy-D-glucose transaminase (EC 2.6.1.59), no gene assigned.
- Acetyl-CoA + DTDP-4-amino-4,6-dideoxy-D-galactose → CoA + DTDP-4-acetamido-4,6-dideoxy-D-galactose + H+ in the cytosol. DTDP-4-amino-4,6-dideoxy-D-glucose acetyltransferase (EC 2.3.1.210), no gene assigned.
- DTDP-4-dehydro-6-deoxy-D-glucose → DTDP-4-dehydro-6-deoxy-L-mannose in the cytosol. DTDP-4-dehydrorhamnose 3,5-epimerase (EC 5.1.3.13), no gene assigned.
- DTDP-4-dehydro-6-deoxy-L-mannose + H+ + NADPH → DTDP-L-rhamnose + NADP+ in the cytosol. DTDP-4-dehydrorhamnose reductase (EC 1.1.1.133), no gene assigned.
- D-Glucose 1-phosphate + H+ + UTP → Diphosphate + UDPglucose in the cytosol. UTP-glucose-1-phosphate uridylyltransferase (irreversible) (EC 2.7.7.64, 2.7.7.9), no gene assigned.
- H2O + 2 NAD+ + UDPglucose → 3 H+ + 2 NADH + UDP-D-glucuronate in the cytosol. UDPglucose 6-dehydrogenase (EC 1.1.1.22), no gene assigned.
- D-Fructose 6-phosphate + L-Glutamine → D-Glucosamine 6-phosphate + L-Glutamate in the cytosol. Glutamine-fructose-6-phosphate transaminase (EC 2.6.1.16), no gene assigned.
- D-Glucosamine 1-phosphate ⇌ D-Glucosamine 6-phosphate in the cytosol. Phosphoglucosamine mutase (EC 5.4.2.10), no gene assigned.
- D-Glutamate ⇌ L-Glutamate in the cytosol. Glutamate racemase (EC 5.1.1.3), no gene assigned.
- H2O + 1D-myo-Inositol 1-phosphate → Myo-Inositol + Phosphate in the cytosol. Myo-inositol 1-phosphatase (EC 3.1.3.25), no gene assigned.
- H2O + Undecaprenyl diphosphate → H+ + Phosphate + Undecaprenyl phosphate in the cytosol. Undecaprenyl-diphosphatase, no gene assigned.
- H2O + Undecaprenyl diphosphate → H+ + Phosphate + Undecaprenyl phosphate in the periplasm. Undecaprenyl-diphosphatase (periplasm), no gene assigned.
- UDPgalactose → UDP-D-galacto-1,4-furanose in the cytosol. UDPgalactopyranose mutase (EC 5.4.99.9), no gene assigned.
- GDP-4-dehydro-6-deoxy-D-mannose → GDP-4-oxo-L-fucose in the cytosol. GDP-4-dehydro-6-deoxy-D-mannose epimerase (EC 5), no gene assigned.
- GDP-4-oxo-L-fucose + H+ + NADPH → GDP-L-fucose + NADP+ in the cytosol. GDP-4-oxo-L-fucose reductase (EC 1.1.1.271), no gene assigned.
- GDP-D-mannose + H2O → GDP + H+ + D-Mannose in the cytosol. GDP-mannose mannosyl hydrolase, no gene assigned.
- GDP-D-mannose + H2O → GMP + 2 H+ + D-Mannose 1-phosphate in the cytosol. GDP-mannose phyrophosphatase (EC 3.6.1.-, 3.6.1.21), no gene assigned.
- GDP + H+ + D-Mannose 1-phosphate → GDP-D-mannose + Phosphate in the cytosol. Mannose-1-phosphate guanylyltransferase (GDP) (EC 2.7.7.22), no gene assigned.
- GDP-D-mannose → GDP-4-dehydro-6-deoxy-D-mannose + H2O in the cytosol. GDP-D-mannose dehydratase (EC 4.2.1.47), no gene assigned.

Subsystem: Cell Envelope Biosynthesis